trans, trans-farnesyl diphosphate biosynthesis in Edwardsiella tarda
Subsystem of Generated by homology with MetaCyc database (JunGeng/Microbiota-D3), a genome-scale metabolic model of Edwardsiella tarda. It holds 3 reactions and 2 genes.

reaction | equation | compartment | EC | gene rule | PMID
isopentenyl-diphosphate Delta-isomerase;isopentenyl-diphosphate delta-isomerase;isopentenyl diphosphate isomerase;isopentenyl pyrophosphate isomerase;IPP isomerase | isopentenyl diphosphate ⇌ dimethylallyl diphosphate | system | 5.3.3.2 | WP_005290867.1 | -
geranyl pyrophosphate synthase;dimethylallyltransferase;geranylpyrophosphate synthase;geranyl diphosphate synthase;dimethylallyltranstransferase | dimethylallyl diphosphate + isopentenyl diphosphate → geranyl diphosphate + diphosphate | system | 2.5.1.1 | WP_005283423.1 | -
farnesyl diphosphate synthase;omega,E,E-farnesyl diphosphate synthase;farnesyl pyrophosphate synthase | isopentenyl diphosphate + geranyl diphosphate → (2E,6E)-farnesyl diphosphate + diphosphate | system | 2.5.1.10 | WP_005283423.1 | -